Arginine and proline metabolism in alpha proteobacterium HIMB59
Subsystem of Path2Models BMID000000142319, a genome-scale metabolic model of alpha proteobacterium HIMB59. It holds 23 reactions and 24 genes.
The model assigns no subsystems; reactions are grouped by the KEGG pathway of their KEGG reaction, so a group may be only a fragment of its pathway. Arrows are two-way because the pipeline did not curate directions.

1. 2-(Nomega-L-arginino)succinate arginine-lyase (fumarate-forming), EC 4.3.2.1
   L-argininium(1+) + fumarate(2-) <-> (N(omega)-L-arginino)succinate(1-)  (intracellular)
   Genes: HIMB59_00007220

2. L-Citrulline:L-aspartate ligase (AMP-forming), EC 6.3.4.5
   H(+) + diphosphate(3-) + AMP + (N(omega)-L-arginino)succinate(1-) <-> L-citrulline zwitterion + ATP + L-aspartate(1-)  (intracellular)
   Genes: HIMB59_00003270

3. L-Glutamate:ammonia ligase (ADP-forming), EC 6.3.1.2
   H(+) + L-glutamine zwitterion + ADP + phosphate <-> NH4(+) + ATP + L-glutamate  (intracellular)
   Genes: HIMB59_00000070 or HIMB59_00008340 or HIMB59_00010750 or HIMB59_00012940 or HIMB59_00013120 or HIMB59_00013170 or HIMB59_00013230

4. N2-Acetyl-L-ornithine:2-oxoglutarate aminotransferase, EC 2.6.1.11
   2-oxoglutarate + N(2)-acetyl-L-ornithine zwitterion <-> 2-acetamido-5-oxopentanoate + L-glutamate  (intracellular)
   Genes: HIMB59_00011840

5. N-acetyl-L-glutamate-5-semialdehyde:NADP+ 5-oxidoreductase (phosphrylating), EC 1.2.1.38
   H(+) + N-acetyl-L-gamma-glutamyl phosphate(3-) + NADPH <-> 2-acetamido-5-oxopentanoate + NADP(+) + phosphate  (intracellular)
   Genes: HIMB59_00011860

6. L-Proline:NADP+ 5-oxidoreductase, EC 1.5.1.2
   2 H(+) + (S)-1-pyrroline-5-carboxylate + NADPH <-> L-proline + NADP(+)  (intracellular)
   Genes: HIMB59_00007960

7. trans-4-Hydroxy-L-proline:NADP+ 5-oxidoreductase, EC 1.5.1.12, 1.5.1.2
   H(+) + H(+) + NADPH + 1-pyrroline-3-hydroxy-5-carboxylate <-> NADP(+) + trans-4-hydroxy-L-proline zwitterion  (intracellular)
   Genes: HIMB59_00007960

8. trans-4-Hydroxy-L-proline:NAD+ 5-oxidoreductase, EC 1.5.1.12, 1.5.1.2
   H(+) + H(+) + NADH(2-) + 1-pyrroline-3-hydroxy-5-carboxylate <-> NAD(+) + trans-4-hydroxy-L-proline zwitterion  (intracellular)
   Genes: HIMB59_00007960

9. trans-4-Hydroxy-L-proline:(acceptor) oxidoreductase, EC 1.5.-.-, 1.5.1.12, 1.5.99.8
   H(+) + FADH2 + 1-pyrroline-3-hydroxy-5-carboxylate <-> trans-4-hydroxy-L-proline zwitterion + FAD  (intracellular)
   Genes: HIMB59_00007960

10. L-Proline:NAD+ 5-oxidoreductase, EC 1.5.1.2, 1.5.99.8
   H(+) + H(+) + NADH(2-) + (S)-1-pyrroline-5-carboxylate <-> L-proline + NAD(+)  (intracellular)
   Genes: HIMB59_00007960

11. 4-aminobutanal:NAD+ 1-oxidoreductase, EC 1.2.1.-, 1.2.1.19, 1.2.1.3
   H2O + 4-ammoniobutanal + NAD(+) <-> 2 H(+) + NADH(2-) + 4-aminobutanoate  (intracellular)
   Genes: HIMB59_00011380

12. L-glutamate:NAD+ oxidoreductase (deaminating), EC 1.4.1.2, 1.4.1.3, 1.4.1.4
   H2O + NAD(+) + L-glutamate <-> H(+) + NADH(2-) + NH4(+) + 2-oxoglutarate  (intracellular)
   Genes: HIMB59_00006110 or HIMB59_00006120 or HIMB59_00008190 or HIMB59_00011250

13. L-erythro-4-hydroxyglutamate:2-oxoglutarate aminotransferase, EC 2.6.1.1, 2.6.1.23
   2-oxoglutarate + 4-hydroxy-L-glutamate(1-) <-> L-glutamate + D-4-hydroxy-2-oxoglutarate  (intracellular)
   Genes: HIMB59_00008190 or HIMB59_00011250 or HIMB59_00011690

14. D-Aspartate:2-oxoglutarate aminotransferase, EC 2.6.1.21
   4-hydroxy-L-glutamate(1-) + oxaloacetate <-> D-4-hydroxy-2-oxoglutarate + D-aspartate(1-)  (intracellular)
   Genes: HIMB59_00011690 or HIMB59_00008190 or HIMB59_00011250

15. ATP:L-glutamate 5-phosphotransferase, EC 2.7.2.11
   ATP + L-glutamate <-> L-gamma-glutamyl phosphate(2-) + ADP  (intracellular)
   Genes: HIMB59_00001880

16. L-glutamate-5-semialdehyde:NADP+ 5-oxidoreductase (phosphorylating), EC 1.2.1.41
   H(+) + L-gamma-glutamyl phosphate(2-) + NADPH <-> L-glutamic 5-semialdehyde zwitterion + NADP(+) + phosphate  (intracellular)
   Genes: HIMB59_00001890

17. L-Glutamate:NADP+ oxidoreductase (deaminating), EC 1.4.1.13, 1.4.1.2, 1.4.1.3, 1.4.1.4
   H2O + NADP(+) + L-glutamate <-> H(+) + NH4(+) + 2-oxoglutarate + NADPH  (intracellular)
   Genes: HIMB59_00006110 or HIMB59_00006120 or HIMB59_00008190 or HIMB59_00011250

18. Agmatine iminohydrolase, EC 3.5.3.12
   H2O + agmatinium(2+) <-> N-carbamoylputrescinium(1+) + NH4(+)  (intracellular)
   Genes: HIMB59_00000130

19. N-Carbamoylputrescine amidohydrolase, EC 3.5.1.53
   2 H(+) + N-carbamoylputrescinium(1+) + H2O <-> putrescine + CO(2) + NH4(+)  (intracellular)
   Genes: HIMB59_00000120

20. R07415, EC 1.4.3.-
   gamma-L-glutamylputrescinium(1+) + H2O + dioxygen <-> gamma-glutamyl-gamma-aminobutyraldehyde + NH4(+) + hydrogen peroxide  (intracellular)
   Genes: HIMB59_00000060

21. L-Glutamine amidohydrolase, EC 1.4.1.13, 1.4.7.1, 3.5.1.2, 3.5.1.38, 4.3.3.6, 6.3.5.4, 6.3.5.5
   H2O + L-glutamine zwitterion <-> NH4(+) + L-glutamate  (intracellular)
   Genes: HIMB59_00000070 or HIMB59_00008340 or HIMB59_00010750 or HIMB59_00012940 or HIMB59_00013120 or HIMB59_00013170 or HIMB59_00013230

22. L-proline:(acceptor) oxidoreductase, EC 1.5.99.8
   H(+) + AH2 + (S)-1-pyrroline-5-carboxylate <-> L-proline + an oxidized electron acceptor  (intracellular)
   Genes: HIMB59_00007960

23. ATP:N-acetyl-L-glutamate 5-phosphotransferase, EC 2.7.2.8
   ATP + N-acetyl-L-glutamate(2-) <-> N-acetyl-L-gamma-glutamyl phosphate(3-) + ADP  (intracellular)
   Genes: HIMB59_00011850

Genes: HIMB59_00003270, HIMB59_00007220, HIMB59_00000070, HIMB59_00008340, HIMB59_00010750, HIMB59_00012940, HIMB59_00013120, HIMB59_00013170, HIMB59_00013230, HIMB59_00011850, HIMB59_00011860, HIMB59_00011840, HIMB59_00007960, HIMB59_00008190, HIMB59_00011250, HIMB59_00011690, HIMB59_00000130, HIMB59_00000120, HIMB59_00001880, HIMB59_00001890, HIMB59_00000060, HIMB59_00011380, HIMB59_00006110, HIMB59_00006120